One subsystem of Pseudomonas putida KT2440 merged with RP_model_1_4 (brsynth/rptools), a genome-scale metabolic model of Pseudomonas putida KT2440: 3 reactions and 3 genes.

1. R4ED37718, EC 2.7.1.31
   D-glycerate + ATP -> H(+) + 3-phospho-D-glycerate + ADP  (cytoplasm)
   Genes: Q88I24_PSEPK

2. RABC253CB, EC 4.1.1.47
   H(+) + 2 glyoxylate -> CO2 + 2-hydroxy-3-oxopropanoate  (cytoplasm)
   Genes: Q88F03_PSEPK

3. REF2EC274, EC 1.1.1.60
   D-glycerate + NAD(+) <-> H(+) + NADH + 2-hydroxy-3-oxopropanoate  (cytoplasm)
   Genes: Q88F01_PSEPK

Genes: Q88I24_PSEPK, Q88F03_PSEPK, Q88F01_PSEPK

Subsystem: seed:Allantoin Utilization